EcuniculiEC1 (maureencarey/paradigm): Reactions with no subsystem
Organism: an organism or community that the file does not name
72 reactions and 23 genes.

1. Glutaredoxin reductase (GRXR), EC 1.8.4.2
   Glutaredoxin (oxidized) + 2 Reduced glutathione => Glutaredoxin (reduced) + Oxidized glutathione  (cytosol)
   Genes: AEWD_051390-t26_1-p1

2. Cardiolipin Synthase (Saureus) (CLPNS_SA)
   0.04 Phosphatidylglycerol (Saureus) => 0.02 Cardiolipin (Saureus) + Glycerol  (cytosol)
   Genes: AEWD_111170-t26_1-p1

3. Pyruvate dehydrogenase (lipoamide), chloroplast irreversible (PDHam2hic)
   2-(alpha-Hydroxyethyl)thiamine diphosphate + Lipoamide => S-Acetyldihydrolipoamide + Thiamine diphosphate  (cytosol)
   Genes: AEWD_091090-t26_1-p1

4. 3-methyl-2-oxobutanoate dehydrogenase, 4-Methyl-2-oxopentanoate transforming (MOD_4mopc)
   4-Methyl-2-oxopentanoate + H+ + Thiamine diphosphate => 3-Methyl-1-hydroxybutyl-ThPP + CO2  (cytosol)
   Genes: AEWD_041120-t26_1-p1

5. 3-methyl-2-oxobutanoate dehydrogenase, 3-Methyl-1-hydroxybutyl-ThPP transforming (MOD_3mhtppc)
   3-Methyl-1-hydroxybutyl-ThPP + Lipoamide => S-(3-Methylbutanoyl)-dihydrolipoamide + Thiamine diphosphate  (cytosol)
   Genes: AEWD_041120-t26_1-p1

6. 3-methyl-2-oxobutanoate dehydrogenase (MODc)
   3-Methyl-2-oxobutanoate + H+ + Thiamine diphosphate => 2-Methyl-1-hydroxypropyl-ThPP + CO2  (cytosol)
   Genes: AEWD_041120-t26_1-p1

7. 3-methyl-2-oxobutanoate dehydrogenase, 2-Methyl-1-hydroxypropyl-ThPP transforming (MOD_2mhopc)
   2-Methyl-1-hydroxypropyl-ThPP + Lipoamide => S-(2-Methylpropanoyl)-dihydrolipoamide + Thiamine diphosphate  (cytosol)
   Genes: AEWD_041120-t26_1-p1

8. 3-methyl-2-oxobutanoate dehydrogenase, 3-Methyl-2-oxopentanoate transforming (MOD_3mopc)
   (S)-3-Methyl-2-oxopentanoate + H+ + Thiamine diphosphate => 2-Methyl-1-hydroxybutyl-ThPP + CO2  (cytosol)
   Genes: AEWD_041120-t26_1-p1

9. 3-methyl-2-oxobutanoate dehydrogenase, 2-Methyl-1-hydroxybutyl-ThPP transforming (MOD_2mbdhlc)
   2-Methyl-1-hydroxybutyl-ThPP + Lipoamide => S-(2-Methylbutanoyl)-dihydrolipoamide + Thiamine diphosphate  (cytosol)
   Genes: AEWD_041120-t26_1-p1

10. Pyruvate dehydrogenase (lipoamide), mitochondrial irreversible (PDHam2mic)
   2-(alpha-Hydroxyethyl)thiamine diphosphate + Lipoamide => S-Acetyldihydrolipoamide + Thiamine diphosphate  (cytosol)
   Genes: (AEWD_041120-t26_1-p1 and AEWD_091090-t26_1-p1) or AEWD_041120-t26_1-p1

11. Fatty acid oxidation (FAO141p_evenc)
   6 CoA + 6 H2O + 6 NAD+ + NADPH + 6 O2 + Tetradecenoyl-CoA (n-C14:1CoA) => 7 Acetyl-CoA + 6 Hydrogen peroxide + 5 H+ + 6 NADH + NADP+  (cytosol)
   Genes: AEWD_060900-t26_1-p1

12. Acetyl-CoA:glycine C-acetyltransferase (GLYATxc)
   Acetyl-CoA + Glycine => L-2-Amino-3-oxobutanoate + CoA + H+  (cytosol)
   Genes: AEWD_020820-t26_1-p1

13. Acetyl-CoA:retinol O-acyltransferase (RETINOLACACTc)
   Acetyl-CoA + All-trans-Retinol => CoA + All-trans-Retinyl acetate  (cytosol)
   Genes: AEWD_100200-t26_1-p1

14. Fatty acid oxidation (FAO161p_oddc)
   7 CoA + 7 H2O + Hexadecenoyl-CoA (n-C16:1CoA) + 7 NAD+ + 6 O2 => 8 Acetyl-CoA + 6 Hydrogen peroxide + 7 H+ + 7 NADH  (cytosol)
   Genes: AEWD_060900-t26_1-p1

15. Fatty acid oxidation (FAO181p_evenc)
   8 CoA + 8 H2O + 8 NAD+ + NADPH + 8 O2 + Octadecenoyl-CoA (n-C18:1CoA) => 9 Acetyl-CoA + 8 Hydrogen peroxide + 7 H+ + 8 NADH + NADP+  (cytosol)
   Genes: AEWD_060900-t26_1-p1

16. Fatty acid oxidation (FAO181p_oddc)
   8 CoA + 8 H2O + 8 NAD+ + 7 O2 + Octadecenoyl-CoA (n-C18:1CoA) => 9 Acetyl-CoA + 7 Hydrogen peroxide + 8 H+ + 8 NADH  (cytosol)
   Genes: AEWD_060900-t26_1-p1

17. Fatty acid oxidation (FAO182p_evenevenc)
   8 CoA + 8 H2O + 8 NAD+ + 2 NADPH + 8 O2 + Octadecynoyl CoA n C182CoA => 9 Acetyl-CoA + 8 Hydrogen peroxide + 6 H+ + 8 NADH + 2 NADP+  (cytosol)
   Genes: AEWD_060900-t26_1-p1

18. Fatty acid oxidation (FAO182p_evenoddc)
   8 CoA + 8 H2O + 8 NAD+ + NADPH + 7 O2 + Octadecynoyl CoA n C182CoA => 9 Acetyl-CoA + 7 Hydrogen peroxide + 7 H+ + 8 NADH + NADP+  (cytosol)
   Genes: AEWD_060900-t26_1-p1

19. Fatty acid oxidation (FAO141p_oddc)
   6 CoA + 6 H2O + 6 NAD+ + 5 O2 + Tetradecenoyl-CoA (n-C14:1CoA) => 7 Acetyl-CoA + 5 Hydrogen peroxide + 6 H+ + 6 NADH  (cytosol)
   Genes: AEWD_060900-t26_1-p1

20. Fatty acid oxidation (FAO182p_oddoddc)
   8 CoA + 8 H2O + 8 NAD+ + 6 O2 + Octadecynoyl CoA n C182CoA => 9 Acetyl-CoA + 6 Hydrogen peroxide + 8 H+ + 8 NADH  (cytosol)
   Genes: AEWD_060900-t26_1-p1

21. OHPHM6n (OHPHM6nc)
   2-Octaprenyl-6-hydroxyphenol (5 repeating units) + S-Adenosyl-L-methionine => 2-Octaprenyl-6-methoxyphenol (5 repeating units) + S-Adenosyl-L-homocysteine + H+  (cytosol)
   Genes: AEWD_040380-t26_1-p1

22. Transketolase 2 (TKT2hc)
   D-Erythrose 4-phosphate + D-Xylulose 5-phosphate => Beta-D-Fructose 6-phosphate + Glyceraldehyde 3-phosphate  (cytosol)
   Genes: AEWD_060060-t26_1-p1

23. Phosphoethanolamine lipid IVa transport via vector periplasm to extracellular (ENLIPIDAt1exc)
   Periplasmic lipid A binding protein + 1' Phosphoethanolamin lipidIVa => 1' Phosphoethanolamin lipidIVa  (extracellular space)
   Genes: AEWD_080020-t26_1-p1 or AEWD_101460-t26_1-p1

24. ATP:GDP phosphotransferase, mitochondria (ATGDmc)
   ATP + GDP + H+ => ADP + GTP  (cytosol)
   Genes: AEWD_061540-t26_1-p1

25. Heme O monooxygenase  mitochondrial (HEMEOMOmc)
   Heme O C49H56FeN4O5 + NADH + O2 => H2O + Heme A C49H55FeN4O6 + NAD+  (cytosol)
   Genes: AEWD_070560-t26_1-p1

26. Acetyl CoA acyltransferase  tetracosanoyl CoA   peroxisomal (ACACT9pc)
   3 Oxohexacosyl CoA + CoA => Acetyl-CoA + Tetracosanoyl CoA n C240CoA  (cytosol)
   Genes: AEWD_060900-t26_1-p1

27. Fatty acid oxidation  tetradecansoyl CoA   peroxisomal (FAO240pc)
   3 CoA + 3 H2O + 3 NAD+ + 3 O2 + Tetracosanoyl CoA n C240CoA => 3 Acetyl-CoA + 3 Hydrogen peroxide + 3 H+ + 3 NADH + Stearoyl-CoA (n-C18:0CoA)  (cytosol)
   Genes: AEWD_060900-t26_1-p1

28. Long-chain-fatty-acid-[acyl-carrier-protein] ligase (18:1(9Z)) (AACP1819ZSc)
   Acyl carrier protein + ATP + Octadecenoate (18:1(9Z)) => AMP + H+ + Cis-octadec-9-enoyl-[acyl-carrier protein] ((9Z)-n-C18:1) + Diphosphate  (cytosol)
   Genes: AEWD_100810-t26_1-p1

29. Fructose-bisphosphate aldolase, flagellar (FBAfc)
   Beta-D-Fructose 1,6-bisphosphate => Dihydroxyacetone phosphate + Glyceraldehyde 3-phosphate  (cytosol)
   Genes: AEWD_010060-t26_1-p1

30. Sedoheptulose 1,7-bisphosphate D-glyceraldehyde-3-phosphate-lyase (FBA3hic)
   Dihydroxyacetone phosphate + D-Erythrose 4-phosphate => Sedoheptulose 1,7-bisphosphate  (cytosol)
   Genes: AEWD_010060-t26_1-p1

31. Long-chain-fatty-acid-[acyl-carrier-protein] ligase (14:0) (AACPS1_1c)
   Acyl carrier protein + ATP + Tetradecanoate (n-C14:0) => AMP + H+ + Myristoyl-ACP (n-C14:0ACP) + Diphosphate  (cytosol)
   Genes: AEWD_100810-t26_1-p1

32. Fructose-bisphosphate aldolase, mitochondria (FBAmc)
   Beta-D-Fructose 1,6-bisphosphate => Dihydroxyacetone phosphate + Glyceraldehyde 3-phosphate  (cytosol)
   Genes: AEWD_010060-t26_1-p1

33. Long-chain-fatty-acid-[acyl-carrier-protein] ligase (16:0) (AACPS3_1c)
   Acyl carrier protein + ATP + Hexadecanoate (n-C16:0) => AMP + H+ + Palmitoyl-ACP (n-C16:0ACP) + Diphosphate  (cytosol)
   Genes: AEWD_100810-t26_1-p1

34. Long-chain-fatty-acid-[acyl-carrier-protein] ligase (16:1(9Z)) (AACPS4_1c)
   Acyl carrier protein + ATP + Hexadecenoate (n-C16:1) => AMP + H+ + Cis-hexadec-9-enoyl-[acyl-carrier protein] (n-C16:1) + Diphosphate  (cytosol)
   Genes: AEWD_100810-t26_1-p1

35. ATP:dGDP phosphotransferase, mitochondria (ATDGDmc)
   ATP + DGDP + H+ => ADP + DGTP  (cytosol)
   Genes: AEWD_061540-t26_1-p1

36. Murein L,D-endopeptidase (murein3px3p) (periplasm) (MLDEP1ppc)
   H2O + Two disacharide linked murein units, tripeptide crosslinked tripeptide (A2pm->A2pm) (middle of chain) => Two linked disacharide tripeptide murein units (uncrosslinked, middle of chain)  (extracellular space)
   Genes: AEWD_060700-t26_1-p1

37. Murein L,D-endopeptidase (murein5px3p) (periplasm) (MLDEP2ppc)
   H2O + Two disacharide linked murein units, pentapeptide corsslinked tripeptide (A2pm->A2pm) (middle of chain) => Two linked disacharide pentapeptide and tripeptide murein units (uncrosslinked, middle of chain)  (extracellular space)
   Genes: AEWD_060700-t26_1-p1

38. Alcohol dehydrogenase (ethanol, NADP), chloroplast (ALCDH_nadp_hic)
   Acetaldehyde + H+ + NADPH => Ethanol + NADP+  (cytosol)
   Genes: AEWD_010810-t26_1-p1

39. Palmitoyl-CoA:retinol O-acyltransferase (cis-retinol) (CRETINOLPMTACTc)
   Palmitoyl-CoA (n-C16:0CoA) + 11-cis-Retinol => CoA + 11-cis-Retinyl palmitate  (cytosol)
   Genes: AEWD_100200-t26_1-p1

40. Glycolipid 1 2 alpha D mannosyltransferase  Golgi apparatus (G12MT1gc)
   GDP-D-mannose + alpha D mannosyl 2 beta D mannosyl diacetylchitobiosyldiphosphodolichol => GDP + H+ + alpha D mannosyl 3 beta D mannosyl diacetylchitodiphosphodolichol  (cytosol)
   Genes: AEWD_041090-t26_1-p1

41. Glycolipid 1 2 alpha D mannosyltransferase  Golgi apparatus (G12MT2gc)
   GDP-D-mannose + alpha D mannosyl 3 beta D mannosyl diacetylchitodiphosphodolichol => GDP + H+ + alpha D Mannosyl 4 beta D mannosyl diacetylchitobiosyldiphosphodolichol  (cytosol)
   Genes: AEWD_041090-t26_1-p1

42. Palmitoyl-CoA:retinol O-acyltransferase (trans-retinol) (TRETINOLPMTACTc)
   Palmitoyl-CoA (n-C16:0CoA) + All-trans-Retinol => CoA + All-trans-Retinyl palmitate  (cytosol)
   Genes: AEWD_100200-t26_1-p1

43. Acetyl CoA C acyltransferase  decanoyl CoA   peroxisomal (ACACT5pc)
   3-Oxododecanoyl-CoA + CoA => Acetyl-CoA + Decanoyl-CoA (n-C10:0CoA)  (cytosol)
   Genes: AEWD_060900-t26_1-p1

44. Acetyl CoA C acetyltransferase  dodecanoyl   peroxisomal (ACACT6pc)
   3-Oxotetradecanoyl-CoA + CoA => Acetyl-CoA + Dodecanoyl-CoA (n-C12:0CoA)  (cytosol)
   Genes: AEWD_060900-t26_1-p1

45. Acetyl CoA acyltransferase  tetradecanoyl CoA   peroxisomal (ACACT7pc)
   3-Oxohexadecanoyl-CoA + CoA => Acetyl-CoA + Tetradecanoyl-CoA (n-C14:0CoA)  (cytosol)
   Genes: AEWD_060900-t26_1-p1

46. CDP diacylglycerol  serine O phosphatidyltransferae  yeast specific  mitochondrial (CDPDGPm_SCc)
   0.01 CDPdiacylglycerol yeast specific + Glycerol 3-phosphate => CMP + H+ + 0.01 Phosphatidylglycerophosphate yeast specific  (cytosol)
   Genes: AEWD_110840-t26_1-p1

47. Glycolate dehydrogenase (GCLDHc)
   Oxidized ferredoxin + Glycolate => Reduced ferredoxin + Glyoxylate  (cytosol)
   Genes: AEWD_070560-t26_1-p1

48. Dolichyl phosphate mannose  protein mannosyltransferase  endoplasmic reticular (DOLPMMerc)
   Dolichyl phosphate D mannose => Dolichol phosphate C15H27O4P + H+ + Mannan  (cytosol)
   Genes: (AEWD_021280-t26_1-p1 and AEWD_021280-t26_1-p1) or AEWD_021280-t26_1-p1

49. Phosphoglycerate kinase, chloroplast (PGKhc)
   3-Phospho-D-glyceroyl phosphate + ADP => 3-Phospho-D-glycerate + ATP  (cytosol)
   Genes: AEWD_050260-t26_1-p1

50. Hexanoyl-CoA:acetyl-CoA C-acyltransferase (ACACT3c)
   3-Oxooctanoyl-CoA + CoA => Acetyl-CoA + Hexanoyl-CoA (n-C6:0CoA)  (cytosol)
   Genes: AEWD_060900-t26_1-p1

51. Deoxyhypusine synthase  cytosolicmitochondrial (DXHPScmc)
   H2O + Ubiquinone 6 + Spermidine => 1 3 Diaminopropane + 4-Aminobutanal + Ubiquinol 6  (cytosol)
   Genes: AEWD_090940-t26_1-p1

52. KATp (KATpc)
   3-Oxoacyl-CoA + CoA => Acetyl-CoA + Acyl-CoA  (cytosol)
   Genes: AEWD_060900-t26_1-p1

53. Acetyl CoA C acetyltransferase  octanoyl CoA   peroxisomal (ACACT4pc)
   3-Oxodecanoyl-CoA + CoA => Acetyl-CoA + Octanoyl-CoA (n-C8:0CoA)  (cytosol)
   Genes: AEWD_060900-t26_1-p1

54. Fatty acid oxidation  octanoyl CoA   peroxisomal (FAO80pc)
   3 CoA + 3 H2O + 3 NAD+ + 3 O2 + Octanoyl-CoA (n-C8:0CoA) => 4 Acetyl-CoA + 3 Hydrogen peroxide + 3 H+ + 3 NADH  (cytosol)
   Genes: AEWD_060900-t26_1-p1

55. Long-chain-fatty-acid-[acyl-carrier-protein] ligase (18:1(11Z)) (AACPS5_1c)
   Acyl carrier protein + ATP + Octadecenoate (n-C18:1) => AMP + H+ + Cis-octadec-11-enoyl-[acyl-carrier protein] (n-C18:1) + Diphosphate  (cytosol)
   Genes: AEWD_100810-t26_1-p1

56. Long-chain-fatty-acid-[acyl-carrier-protein] ligase (18:0) (AACPS6_1c)
   Acyl carrier protein + ATP + Octadecanoate (n-C18:0) => AMP + H+ + Octadecanoyl-ACP (n-C18:0ACP) + Diphosphate  (cytosol)
   Genes: AEWD_100810-t26_1-p1

57. Butanoyl-CoA:acetyl-CoA C-butanoyltransferase (ACACT2c)
   3-Oxohexanoyl-CoA + CoA => Acetyl-CoA + Butanoyl-CoA  (cytosol)
   Genes: AEWD_060900-t26_1-p1

58. Fatty acid oxidation (FAO161p_evenc)
   7 CoA + 7 H2O + Hexadecenoyl-CoA (n-C16:1CoA) + 7 NAD+ + NADPH + 7 O2 => 8 Acetyl-CoA + 7 Hydrogen peroxide + 6 H+ + 7 NADH + NADP+  (cytosol)
   Genes: AEWD_060900-t26_1-p1

59. Inorganic diphosphatase (IDPhc)
   H2O + Diphosphate => 2 Phosphate  (cytosol)
   Genes: AEWD_100240-t26_1-p1

60. Inorganic pyrophosphatase (IDPmc)
   H2O + Diphosphate => 2 Phosphate  (cytosol)
   Genes: AEWD_100240-t26_1-p1

61. Fructose-bisphosphate aldolase (FBAhc)
   Beta-D-Fructose 1,6-bisphosphate => Dihydroxyacetone phosphate + Glyceraldehyde 3-phosphate  (cytosol)
   Genes: AEWD_010060-t26_1-p1

62. generic_biomass
   0.1364 L-Alanine + 0.1349 L-Arginine + 0.6245 L-Asparagine + 0.2994 L-Aspartate + 60.01 ATP + 0.0674 L-Cysteine + 0.1353 L-Glutamine + 0.3505 L-Glutamate + 0.1827 Glycine + 0.1063 L-Histidine + 0.3566 L-Isoleucine + 0.3405 L-Leucine + 0.5124 L-Lysine + 0.1019 L-Methionine + 0.1823 L-Phenylalanine + 0.1085 L-Proline + 0.3055 L-Serine + 0.2045 L-Threonine + 0.02095 L-Tryptophan + 0.1379 L-Tyrosine + 0.203 L-Valine => 59.81 ADP + biomass + 59.81 H+ + 59.806 Phosphate  (cytosol)

63. protein aggregate reaction for biomass (protein_biomass)
   0.1364 L-Alanyl-tRNA(Ala) + 0.1349 L-Arginyl-tRNA(Arg) + 0.6245 L-Asparaginyl-tRNA(Asn) + 0.2994 L-Aspartyl-tRNA(Asp) + 0.0674 L-Cysteinyl-tRNA(Cys) + 0.1 N Formylmethionyl tRNA + 0.1353 L-Glutaminyl-tRNA(Gln) + 0.3505 L-Glutamyl-tRNA(Glu) + 0.1827 Glycyl-tRNA(Gly) + 0.1063 L-Histidyl-tRNA(His) + 0.3566 L-Isoleucyl-tRNA(Ile) + 0.3405 L-Leucyl-tRNA(Leu) + 0.5124 L-Lysine-tRNA (Lys) + 0.1019 L-Methionyl-tRNA (Met) + 0.1823 L-Phenylalanyl-tRNA(Phe) + 0.1085 L-Prolyl-tRNA(Pro) + 0.3055 L-Seryl-tRNA(Ser) + 0.2045 L-Threonyl-tRNA(Thr) + 0.02095 L-Tryptophanyl-tRNA(Trp) + 0.1379 L-Tyrosyl-tRNA(Tyr) + 0.203 L-Valyl-tRNA(Val) => protein  (cytosol)

64. dgl_prod2
   1 2 Diacyl sn glycerol didodecanoyl n C120 => diacyl - phosphatidylglycerol (total)  (cytosol)

65. lipid aggregate reaction for biomass (lipid_biomass)
   0.2 acyl - phosphatidylglycerol (total) + 4 diacyl - phosphatidylglycerol (total) + 35 Phosphatidylcholine (total) + 18 Phosphatidylethanolamine (total) + 1.5 Phosphatidylglycerol (total) + 4.25 Phosphatidylinositol (total) + 0.519 holesterol + 14 Sphingomyelin (generic) + 1.5 triacylglycerols (total) => lipid  (cytosol)

66. dgl_prod5
   1 2 Diacyl sn glycerol dihexadecanoyl n C160 => diacyl - phosphatidylglycerol (total)  (cytosol)

67. dgl_prod8
   1 2 Diacyl sn glycerol dioctadec 11 enoyl n C181 => diacyl - phosphatidylglycerol (total)  (cytosol)

68. dgl_prod7
   1 2 Diacyl sn glycerol dioctadecanoyl n C180 => diacyl - phosphatidylglycerol (total)  (cytosol)

69. dgl_prod6
   1 2 Diacyl sn glycerol dihexadec 9 enoyl n C161 => diacyl - phosphatidylglycerol (total)  (cytosol)

70. dgl_prod3
   1 2 Diacyl sn glycerol ditetradecanoyl n C140 => diacyl - phosphatidylglycerol (total)  (cytosol)

71. dgl_prod4
   1 2 Diacyl sn glycerol ditetradec 7 enoyl n C141 => diacyl - phosphatidylglycerol (total)  (cytosol)

72. dgl_prod1
   diacylglycerols (total) => diacyl - phosphatidylglycerol (total)  (cytosol)

Genes: AEWD_051390-t26_1-p1, AEWD_111170-t26_1-p1, AEWD_091090-t26_1-p1, AEWD_041120-t26_1-p1, AEWD_060900-t26_1-p1, AEWD_040380-t26_1-p1, AEWD_041090-t26_1-p1, AEWD_060060-t26_1-p1, AEWD_080020-t26_1-p1, AEWD_101460-t26_1-p1, AEWD_020820-t26_1-p1, AEWD_061540-t26_1-p1, AEWD_070560-t26_1-p1, AEWD_100810-t26_1-p1, AEWD_010060-t26_1-p1, AEWD_060700-t26_1-p1, AEWD_010810-t26_1-p1, AEWD_100200-t26_1-p1, AEWD_110840-t26_1-p1, AEWD_021280-t26_1-p1, AEWD_050260-t26_1-p1, AEWD_090940-t26_1-p1, AEWD_100240-t26_1-p1